Metabolic pathways - Trichoderma asperellum (part 4 of 10)
KEGG pathway tasp01100
Organism: Trichoderma asperellum (Eukaryotes > Fungi > Ascomycetes > Sordariomycetes)
The steps and any description are KEGG's general ones. This genome's genes are matched to them by orthology.

[Acylglycerol degradation (module M00098, complete in this genome)]
1. Triacylglycerol <=> 1,2-Diacyl-sn-glycerol. Triacylglycerol + H2O <=> 1,2-Diacyl-sn-glycerol + Fatty acid (R02250, EC 3.1.1.3). Catalysed by triacylglycerol lipase: TrAFT101_007302 (36612763); TAG lipase / steryl ester hydrolase / phospholipase A2 / LPA acyltransferase: TrAFT101_005467; TAG lipase / lysophosphatidylethanolamine acyltransferase: TrAFT101_001611 (36616099); lipase ATG15: ATG15 (36616992).
2. 1,2-Diacyl-sn-glycerol <=> 1-Acylglycerol. 1,2-Diacyl-sn-glycerol + H2O <=> 1-Acylglycerol + Fatty acid (R02687, EC 3.1.1.3). Catalysed by triacylglycerol lipase: TrAFT101_007302; TAG lipase / steryl ester hydrolase / phospholipase A2 / LPA acyltransferase: TrAFT101_005467; TAG lipase / lysophosphatidylethanolamine acyltransferase: TrAFT101_001611; lipase ATG15: ATG15.
3. 1-Acylglycerol <=> Glycerol. 1-Acylglycerol + H2O <=> Glycerol + Fatty acid (R01351, EC 3.1.1.23). Catalysed by acylglycerol lipase: TrAFT101_009123 (36617333).

[UDP-Glc biosynthesis, Glc => UDP-Glc (module M00549, complete in this genome)]
1. alpha-D-Glucose <=> alpha-D-Glucose 6-phosphate. Reaction R01786 (TrAFT101_002662, TrAFT101_010243, TrAFT101_001631), as in step 1 of module M00001.
2. alpha-D-Glucose 6-phosphate <=> D-Glucose 1-phosphate. D-Glucose 1-phosphate <=> alpha-D-Glucose 6-phosphate (R00959, EC 5.4.2.2). Catalysed by phosphoglucomutase: TrAFT101_003891 (36610555).
3. D-Glucose 1-phosphate <=> UDP-glucose. UTP + D-Glucose 1-phosphate <=> Diphosphate + UDP-glucose (R00289, EC 2.7.7.9). Catalysed by UTP--glucose-1-phosphate uridylyltransferase: FYU1 (36613461).

[Pectin degradation (module M00081, complete in this genome)]
1. Pectin <=> Pectate. Pectin + n H2O <=> n Methanol + Pectate (R02362, EC 3.1.1.11). Catalysed by pectinesterase: TrAFT101_000189 (36611139), TrAFT101_005564 (36619075).
2. Pectate <=> Digalacturonate. Pectate + H2O <=> Digalacturonate + Pectate (R02360, EC 3.2.1.15). Catalysed by polygalacturonase: PG1 (36609591), TrAFT101_011219 (36611190).
3. Digalacturonate <=> D-Galacturonate. Digalacturonate + H2O <=> 2 D-Galacturonate (R07413, EC 3.2.1.67). Catalysed by galacturan 1,4-alpha-galacturonidase: TrAFT101_002369 (36610633).

[Phosphatidylcholine (PC) biosynthesis, PE => PC (module M00091, complete in this genome)]
1. Phosphatidylethanolamine <=> Phosphatidyl-N-methylethanolamine. S-Adenosyl-L-methionine + Phosphatidylethanolamine <=> S-Adenosyl-L-homocysteine + Phosphatidyl-N-methylethanolamine (R02056, EC 2.1.1.17). Catalysed by phosphatidylethanolamine/phosphatidyl-N-methylethanolamine N-methyltransferase: CHOL2 (36613230); phosphatidylethanolamine N-methyltransferase: CHO2 (36614275).
2. Phosphatidyl-N-methylethanolamine <=> Phosphatidyl-N-dimethylethanolamine. S-Adenosyl-L-methionine + Phosphatidyl-N-methylethanolamine <=> S-Adenosyl-L-homocysteine + Phosphatidyl-N-dimethylethanolamine (R03424, EC 2.1.1.71). Catalysed by phosphatidylethanolamine/phosphatidyl-N-methylethanolamine N-methyltransferase: CHOL2.
3. Phosphatidyl-N-dimethylethanolamine <=> Phosphatidylcholine. S-Adenosyl-L-methionine + Phosphatidyl-N-dimethylethanolamine <=> S-Adenosyl-L-homocysteine + Phosphatidylcholine (R01320, EC 2.1.1.71). Catalysed by phosphatidylethanolamine/phosphatidyl-N-methylethanolamine N-methyltransferase: CHOL2.

[Phosphatidylethanolamine (PE) biosynthesis, ethanolamine => PE (module M00092, complete in this genome)]
1. Ethanolamine <=> Ethanolamine phosphate. ATP + Ethanolamine <=> ADP + Ethanolamine phosphate (R01468, EC 2.7.1.82). Catalysed by ethanolamine kinase: TrAFT101_003430 (36607308).
2. Ethanolamine phosphate <=> CDP-ethanolamine. CTP + Ethanolamine phosphate <=> Diphosphate + CDP-ethanolamine (R02038, EC 2.7.7.14). Catalysed by ethanolamine-phosphate cytidylyltransferase: TrAFT101_006291 (36608480).
3. CDP-ethanolamine <=> Phosphatidylethanolamine. CDP-ethanolamine + 1,2-Diacyl-sn-glycerol <=> CMP + Phosphatidylethanolamine (R02057, EC 2.7.8.1). Catalysed by ethanolaminephosphotransferase: TrAFT101_000744 (36617719), TrAFT101_005907 (36618175).

[Phosphatidylethanolamine (PE) biosynthesis, PA => PS => PE (module M00093, complete in this genome)]
1. Phosphatidate <=> CDP-diacylglycerol. CTP + Phosphatidate <=> Diphosphate + CDP-diacylglycerol (R01799, EC 2.7.7.41). Catalysed by phosphatidate cytidylyltransferase: TrAFT101_006737 (36612499).
2. CDP-diacylglycerol <=> Phosphatidylserine. CDP-diacylglycerol + L-Serine <=> CMP + Phosphatidylserine (R01800, EC 2.7.8.8). Catalysed by CDP-diacylglycerol---serine O-phosphatidyltransferase: PPS1 (36607696).
3. Phosphatidylserine <=> Phosphatidylethanolamine. Phosphatidylserine <=> Phosphatidylethanolamine + CO2 (R02055, EC 4.1.1.65). Catalysed by phosphatidylserine decarboxylase: TrAFT101_010048 (36608436), TrAFT101_009144 (36609619), TrAFT101_007314 (36612761), TrAFT101_008201 (36616345).

[Arginine biosynthesis, ornithine => arginine (module M00844, complete in this genome)]
1. Carbamoyl phosphate + L-Ornithine <=> L-Citrulline. Carbamoyl phosphate + L-Ornithine <=> Orthophosphate + L-Citrulline (R01398, EC 2.1.3.3). Catalysed by ornithine carbamoyltransferase: TrAFT101_001981 (36617972).
2. L-Citrulline + L-Aspartate <=> N-(L-Arginino)succinate. ATP + L-Citrulline + L-Aspartate <=> AMP + Diphosphate + N-(L-Arginino)succinate (R01954, EC 6.3.4.5). Catalysed by argininosuccinate synthase: ARG1 (36609799), TrAFT101_011328 (36617458).
3. N-(L-Arginino)succinate <=> L-Arginine + Fumarate. N-(L-Arginino)succinate <=> Fumarate + L-Arginine (R01086, EC 4.3.2.1). Catalysed by argininosuccinate lyase: TrAFT101_011600 (36609063).

[Glycogen biosynthesis, glucose-1P => glycogen/starch (module M00854, complete in this genome)]
1. D-Glucose 1-phosphate <=> UDP-glucose. Reaction R00289 (FYU1), as in step 3 of module M00549.
2. UDP-glucose <=> Amylose. UDP-glucose + Amylose <=> UDP + Amylose (R00292, EC 2.4.1.11). Catalysed by glycogen synthase: GSY1 (36614865); glycogenin: TrAFT101_009126 (36609615).
3. From the substrate of step 1: D-Glucose 1-phosphate <=> ADP-glucose. Reaction R00948. No gene is listed for this step.
4. ADP-glucose <=> Amylose. Reaction R02421. No gene is listed for this step.
5. Amylose <=> Starch (R02110, EC 2.4.1.18). Catalysed by 1,4-alpha-glucan branching enzyme: TrAFT101_010168 (36613751).

[GDP-Man biosynthesis, Man => GDP-Man (module M01015, complete in this genome)]
1. D-Mannose <=> D-Mannose 6-phosphate. ATP + D-Mannose <=> ADP + D-Mannose 6-phosphate (R01326, EC 2.7.1.1). Catalysed by hexokinase: TrAFT101_002662, TrAFT101_010243, TrAFT101_001631.
2. D-Mannose 6-phosphate <=> D-Mannose 1-phosphate (R01818, EC 5.4.2.8). Catalysed by phosphomannomutase: PMM1 (36610566).
3. D-Mannose 1-phosphate <=> GDP-mannose. GTP + D-Mannose 1-phosphate <=> Diphosphate + GDP-mannose (R00885, EC 2.7.7.13). Catalysed by mannose-1-phosphate guanylyltransferase: TrAFT101_006528 (36616820), MPG1 (36617821); mannose-1-phosphate guanylyltransferase: TrAFT101_007895 (36614282).

[Polyamine biosynthesis, arginine => ornithine => putrescine (module M00134, complete in this genome)]
1. L-Arginine <=> L-Ornithine. L-Arginine + H2O <=> L-Ornithine + Urea (R00551, EC 3.5.3.1). Catalysed by arginase: AGA1 (36610658).
2. L-Ornithine <=> Putrescine. L-Ornithine <=> Putrescine + CO2 (R00670, EC 4.1.1.17). Catalysed by ornithine decarboxylase: SPE1 (36608188).

[Glutathione biosynthesis, glutamate => glutathione (module M00118, complete in this genome)]
1. L-Glutamate <=> gamma-L-Glutamyl-L-cysteine. ATP + L-Glutamate + L-Cysteine <=> ADP + Orthophosphate + gamma-L-Glutamyl-L-cysteine (R00894, EC 6.3.2.2). Catalysed by glutamate---cysteine ligase catalytic subunit: GCS1 (36611526); glutamate---cysteine ligase regulatory subunit: TrAFT101_003535 (36607173).
2. gamma-L-Glutamyl-L-cysteine <=> Glutathione. ATP + gamma-L-Glutamyl-L-cysteine + Glycine <=> ADP + Orthophosphate + Glutathione (R00497, EC 6.3.2.3). Catalysed by glutathione synthase: TrAFT101_004052 (36607095).

[Sphingosine degradation (module M00100, complete in this genome)]
1. Sphingosine <=> Sphingosine 1-phosphate. Sphingosine + ATP <=> Sphingosine 1-phosphate + ADP (R01926, EC 2.7.1.91). Catalysed by sphingosine kinase: TrAFT101_006689 (36610326).
2. Sphingosine 1-phosphate <=> Ethanolamine phosphate. Sphingosine 1-phosphate <=> Ethanolamine phosphate + Hexadecenal (R06516, EC 4.1.2.27). Catalysed by sphinganine-1-phosphate aldolase: TrAFT101_010965 (36617103).

[Glycogen degradation, glycogen => glucose-6P (module M00855, complete in this genome)]
1. Starch <=> D-Glucose 1-phosphate. Starch + Orthophosphate <=> Amylose + D-Glucose 1-phosphate (R02111, EC 2.4.1.1). Catalysed by glycogen phosphorylase: GPH1 (36613023); glycogen debranching enzyme: TrAFT101_007900 (36612417).
2. D-Glucose 1-phosphate <=> D-Glucose 6-phosphate (R08639, EC 5.4.2.2). Catalysed by phosphoglucomutase: TrAFT101_003891.

[Lipoic acid biosynthesis, eukaryotes, octanoyl-ACP => dihydrolipoyl-H (module M00882, complete in this genome)]
1. Octanoyl-[acp] <=> [Glycine cleavage system H]-N6-octanoyl-L-lysine. Octanoyl-[acp] + Glycine cleavage system H <=> [Glycine cleavage system H]-N6-octanoyl-L-lysine + Acyl-carrier protein (R12428, EC 2.3.1.181). Catalysed by lipoyl(octanoyl) transferase 2: TrAFT101_010301 (36615387).
2. [Glycine cleavage system H]-N6-octanoyl-L-lysine <=> Dihydrolipoylprotein. [Glycine cleavage system H]-N6-octanoyl-L-lysine + [Fe-S] cluster scaffold protein carrying a [4Fe-4S]2+ cluster + 2 S-Adenosyl-L-methionine + 2 Reduced [2Fe-2S] ferredoxin + 8 H+ <=> Dihydrolipoylprotein + [Fe-S] cluster scaffold protein + 2 Hydrogen sulfide + 4 Fe2+ + 2 L-Methionine + 2 5'-Deoxyadenosine + 2 Oxidized [2Fe-2S] ferredoxin (R12424, EC 2.8.1.8). Catalysed by lipoyl synthase: TrAFT101_009898 (36608339).

[Ferricrocin biosynthesis, ornithine => ferricrocin (module M01070, complete in this genome)]
1. L-Ornithine <=> N5-Hydroxy-L-ornithine. L-Ornithine + NADPH + H+ + Oxygen <=> N5-Hydroxy-L-ornithine + NADP+ + H2O (R10789, EC 1.14.13.195, 1.14.13.196). Catalysed by L-ornithine N5-monooxygenase: SID1 (36608970).
2. N5-Hydroxy-L-ornithine <=> N5-Acetyl-N5-hydroxy-L-ornithine. N5-Hydroxy-L-ornithine + Acetyl-CoA <=> N5-Acetyl-N5-hydroxy-L-ornithine + CoA (R13749, EC 2.3.1.-). Catalysed by N5-hydroxyornithine acetyltransferase: TrAFT101_010863 (36612079).
3. N5-Acetyl-N5-hydroxy-L-ornithine <=> Ferricrocin. 3 N5-Acetyl-N5-hydroxy-L-ornithine + 2 Glycine + L-Serine <=> Ferricrocin (R13750). Catalysed by ferricrocin synthase: TrAFT101_006548 (36608984).

[UDP-GlcA/GalA biosynthesis, UDP-Glc => UDP-GlcA => UDP-GalA (module M00999, complete in this genome)]
1. UDP-glucose <=> UDP-glucuronate. UDP-glucose + H2O + 2 NAD+ <=> UDP-glucuronate + 2 NADH + 2 H+ (R00286, EC 1.1.1.22). Catalysed by UDPglucose 6-dehydrogenase: TrAFT101_006730 (36616849).
2. UDP-glucuronate <=> UDP-D-galacturonate (R01385, EC 5.1.3.6). Catalysed by UDP-glucuronate 4-epimerase: TrAFT101_011960 (36609891).

[Fatty acid elongation in mitochondria (module M00085, partly present)]
1. Acyl-CoA + Acetyl-CoA => 3-Oxoacyl-CoA. Reaction R00391. No gene is listed for this step.
2. 3-Oxoacyl-CoA => (3S)-3-Hydroxyacyl-CoA. (3S)-3-Hydroxyacyl-CoA + NAD+ <=> 3-Oxoacyl-CoA + NADH + H+ (R01778, EC 1.1.1.35). Catalysed by 3-hydroxyacyl-CoA dehydrogenase: TrAFT101_006380, TrAFT101_011755.
3. (3S)-3-Hydroxyacyl-CoA => trans-2,3-Dehydroacyl-CoA. (3S)-3-Hydroxyacyl-CoA <=> trans-2,3-Dehydroacyl-CoA + H2O (R02685, EC 4.2.1.17). Catalysed by enoyl-CoA hydratase: TrAFT101_003994, TrAFT101_009740.
4. trans-2,3-Dehydroacyl-CoA => Acyl-CoA. Acyl-CoA + NADP+ <=> trans-2,3-Dehydroacyl-CoA + NADPH + H+ (R07162, EC 1.3.1.38). Catalysed by mitochondrial enoyl-[acyl-carrier protein] reductase / trans-2-enoyl-CoA reductase: TrAFT101_010169.
5. From the substrate of step 1: Butanoyl-CoA + Acetyl-CoA <=> 3-Oxohexanoyl-CoA. Reaction R01177 (TrAFT101_000892, ERG10, ACAA1A, TrAFT101_007742, TrAFT101_002916, TrAFT101_006741), as in step 24 of module M00087.
6. 3-Oxohexanoyl-CoA <=> (S)-Hydroxyhexanoyl-CoA. Reaction R04748 (TrAFT101_006380, TrAFT101_011755), as in step 23 of module M00087.
7. (S)-Hydroxyhexanoyl-CoA <=> trans-Hex-2-enoyl-CoA. Reaction R04749 (TrAFT101_003994, TrAFT101_009740), as in step 22 of module M00087.
8. trans-Hex-2-enoyl-CoA <=> Hexanoyl-CoA. trans-Hex-2-enoyl-CoA + NADPH + H+ <=> Hexanoyl-CoA + NADP+ (R06985, EC 1.3.1.38). Catalysed by mitochondrial enoyl-[acyl-carrier protein] reductase / trans-2-enoyl-CoA reductase: TrAFT101_010169.
9. Hexanoyl-CoA + Acetyl-CoA <=> 3-Oxooctanoyl-CoA. Reaction R04747 (ACAA1A, TrAFT101_007742, TrAFT101_002916, TrAFT101_006741), as in step 20 of module M00087.
10. 3-Oxooctanoyl-CoA <=> (S)-3-Hydroxyoctanoyl-CoA. Reaction R04745 (TrAFT101_006380, TrAFT101_011755), as in step 19 of module M00087.
11. (S)-3-Hydroxyoctanoyl-CoA <=> trans-Oct-2-enoyl-CoA. Reaction R04746 (TrAFT101_003994, TrAFT101_009740), as in step 18 of module M00087.
12. trans-Oct-2-enoyl-CoA <=> Octanoyl-CoA. Octanoyl-CoA + NADP+ <=> trans-Oct-2-enoyl-CoA + NADPH + H+ (R03776, EC 1.3.1.38). Catalysed by mitochondrial enoyl-[acyl-carrier protein] reductase / trans-2-enoyl-CoA reductase: TrAFT101_010169.
13. Octanoyl-CoA + Acetyl-CoA <=> 3-Oxodecanoyl-CoA. Reaction R03778 (ACAA1A, TrAFT101_007742, TrAFT101_002916, TrAFT101_006741), as in step 16 of module M00087.
14. 3-Oxodecanoyl-CoA <=> (S)-Hydroxydecanoyl-CoA. Reaction R04743 (TrAFT101_006380, TrAFT101_011755), as in step 15 of module M00087.
15. (S)-Hydroxydecanoyl-CoA <=> trans-Dec-2-enoyl-CoA. Reaction R04744 (TrAFT101_003994, TrAFT101_009740), as in step 14 of module M00087.
16. trans-Dec-2-enoyl-CoA <=> Decanoyl-CoA. Decanoyl-CoA + NADP+ <=> trans-Dec-2-enoyl-CoA + NADPH + H+ (R04753, EC 1.3.1.38). Catalysed by mitochondrial enoyl-[acyl-carrier protein] reductase / trans-2-enoyl-CoA reductase: TrAFT101_010169.
17. Decanoyl-CoA + Acetyl-CoA <=> 3-Oxododecanoyl-CoA. Reaction R04742 (ACAA1A, TrAFT101_007742, TrAFT101_002916, TrAFT101_006741), as in step 12 of module M00087.
18. 3-Oxododecanoyl-CoA <=> (S)-3-Hydroxydodecanoyl-CoA. Reaction R04741 (TrAFT101_006380, TrAFT101_011755), as in step 11 of module M00087.
19. (S)-3-Hydroxydodecanoyl-CoA <=> 2-trans-Dodecenoyl-CoA. Reaction R04170 (TrAFT101_003994, TrAFT101_009740), as in step 10 of module M00087.
20. 2-trans-Dodecenoyl-CoA <=> Lauroyl-CoA. Lauroyl-CoA + NADP+ <=> 2-trans-Dodecenoyl-CoA + NADPH + H+ (R03856, EC 1.3.1.38). Catalysed by mitochondrial enoyl-[acyl-carrier protein] reductase / trans-2-enoyl-CoA reductase: TrAFT101_010169.
21. Lauroyl-CoA + Acetyl-CoA <=> 3-Oxotetradecanoyl-CoA. Reaction R03858 (ACAA1A, TrAFT101_007742, TrAFT101_002916, TrAFT101_006741), as in step 8 of module M00087.
22. 3-Oxotetradecanoyl-CoA <=> (S)-3-Hydroxytetradecanoyl-CoA. Reaction R04739 (TrAFT101_006380, TrAFT101_011755), as in step 7 of module M00087.
23. (S)-3-Hydroxytetradecanoyl-CoA <=> trans-Tetradec-2-enoyl-CoA. Reaction R04740 (TrAFT101_003994, TrAFT101_009740), as in step 6 of module M00087.
24. trans-Tetradec-2-enoyl-CoA <=> Tetradecanoyl-CoA. Tetradecanoyl-CoA + NADP+ <=> trans-Tetradec-2-enoyl-CoA + NADPH + H+ (R03989, EC 1.3.1.38). Catalysed by mitochondrial enoyl-[acyl-carrier protein] reductase / trans-2-enoyl-CoA reductase: TrAFT101_010169.
25. Tetradecanoyl-CoA + Acetyl-CoA <=> 3-Oxopalmitoyl-CoA. Reaction R03991 (ACAA1A, TrAFT101_007742, TrAFT101_002916, TrAFT101_006741), as in step 4 of module M00087.
26. 3-Oxopalmitoyl-CoA <=> (S)-3-Hydroxyhexadecanoyl-CoA. Reaction R04737 (TrAFT101_006380, TrAFT101_011755), as in step 3 of module M00087.
27. (S)-3-Hydroxyhexadecanoyl-CoA <=> trans-Hexadec-2-enoyl-CoA. Reaction R04738 (TrAFT101_003994, TrAFT101_009740), as in step 2 of module M00087.
28. trans-Hexadec-2-enoyl-CoA <=> Palmitoyl-CoA. Palmitoyl-CoA + NADP+ <=> trans-Hexadec-2-enoyl-CoA + NADPH + H+ (R01278, EC 1.3.1.38). Catalysed by mitochondrial enoyl-[acyl-carrier protein] reductase / trans-2-enoyl-CoA reductase: TrAFT101_010169.

[Cholesterol biosynthesis, FPP => cholesterol (module M00101, partly present)]
1. trans,trans-Farnesyl diphosphate <=> Presqualene diphosphate. Reaction R00702 (ERG6_2), as in step 1 of module M00102.
2. Presqualene diphosphate <=> Squalene. Reaction R02872 (ERG6_2), as in step 2 of module M00102.
3. Squalene <=> (S)-2,3-Epoxysqualene. Reaction R02874 (TrAFT101_000543), as in step 3 of module M00102.
4. (S)-2,3-Epoxysqualene <=> Lanosterol. Reaction R03199 (TrAFT101_008393), as in step 4 of module M00102.
5. Lanosterol <=> 4,4-Dimethyl-5alpha-cholesta-8,14,24-trien-3beta-ol. Reaction R05640 (CYP51), as in step 5 of module M00102.
6. 4,4-Dimethyl-5alpha-cholesta-8,14,24-trien-3beta-ol <=> 14-Demethyllanosterol. Reaction R05639 (DELTA(14)STEROL, TrAFT101_004462), as in step 6 of module M00102.
7. 14-Demethyllanosterol <=> 4alpha-Methylzymosterol-4-carboxylate. Reaction R07509 (TrAFT101_001105), as in step 7 of module M00102.
8. 4alpha-Methylzymosterol-4-carboxylate <=> 3-Keto-4-methylzymosterol. Reaction R07494 (TrAFT101_005640, TrAFT101_007165), as in step 8 of module M00102.
9. 3-Keto-4-methylzymosterol <=> 4alpha-Methylzymosterol. Reaction R07495 (TrAFT101_007732), as in step 9 of module M00102.
10. 4alpha-Methylzymosterol <=> 4alpha-Carboxy-5alpha-cholesta-8,24-dien-3beta-ol. Reaction R12403 (TrAFT101_001105), as in step 10 of module M00102.
11. 4alpha-Carboxy-5alpha-cholesta-8,24-dien-3beta-ol <=> Zymosterone. Reaction R12404 (TrAFT101_005640, TrAFT101_007165), as in step 11 of module M00102.
12. Zymosterone <=> Zymosterol. Reaction R12405 (TrAFT101_007732), as in step 12 of module M00102.
13. Zymosterol <=> 5alpha-Cholest-8-en-3beta-ol. Reaction R07498. No gene is listed for this step.
14. 5alpha-Cholest-8-en-3beta-ol <=> Lathosterol. Lathosterol <=> 5alpha-Cholest-8-en-3beta-ol (R03353, EC 5.3.3.5). Catalysed by cholestenol Delta-isomerase: TrAFT101_002776 (36607690), TrAFT101_010325 (36619425).
15. Lathosterol <=> 7-Dehydrocholesterol. Lathosterol + 2 Ferrocytochrome b5 + Oxygen + 2 H+ <=> 7-Dehydrocholesterol + 2 Ferricytochrome b5 + 2 H2O (R07215, EC 1.14.19.20). Catalysed by Delta7-sterol 5-desaturase: TrAFT101_011449.
16. 7-Dehydrocholesterol <=> Cholesterol. Reaction R01451 or R01456. No gene is listed for this step.

[Reductive pentose phosphate cycle (Calvin cycle) (module M00165, partly present)]
1. CO2 + D-Ribulose 1,5-bisphosphate <=> 3-Phospho-D-glycerate. Reaction R00024. No gene is listed for this step.
2. 3-Phospho-D-glycerate <=> 3-Phospho-D-glyceroyl phosphate. Reaction R01512 (PGK1), as in step 7 of module M00001.
3. 3-Phospho-D-glyceroyl phosphate <=> D-Glyceraldehyde 3-phosphate. Reaction R01061 (GPD1), as in step 6 of module M00001.
4. D-Glyceraldehyde 3-phosphate <=> Glycerone phosphate. Reaction R01015 (TrAFT101_006759, TPI1), as in step 5 of module M00001.
5. D-Glyceraldehyde 3-phosphate + Glycerone phosphate <=> D-Fructose 1,6-bisphosphate. Reaction R01068 (TrAFT101_006693), as in step 4 of module M00001.
6. D-Fructose 1,6-bisphosphate <=> D-Fructose 6-phosphate. Reaction R00762 (TrAFT101_001449), as in step 8 of module M00003.
7. D-Fructose 6-phosphate + D-Glyceraldehyde 3-phosphate <=> D-Erythrose 4-phosphate + D-Xylulose 5-phosphate. Reaction R01067 (TKL1), as in step 8 of module M00004.
8. D-Erythrose 4-phosphate + Glycerone phosphate <=> Sedoheptulose 1,7-bisphosphate. Sedoheptulose 1,7-bisphosphate <=> Glycerone phosphate + D-Erythrose 4-phosphate (R01829, EC 4.1.2.13). Catalysed by fructose-bisphosphate aldolase, class II: TrAFT101_006693.
9. From the product of step 7: D-Erythrose 4-phosphate + D-Fructose 6-phosphate <=> Sedoheptulose 7-phosphate + D-Glyceraldehyde 3-phosphate. Reaction R08575 (TrAFT101_010276, TrAFT101_011893, TrAFT101_010671), as in step 7 of module M00004.
10. From the product of step 8: Sedoheptulose 1,7-bisphosphate <=> Sedoheptulose 7-phosphate. Sedoheptulose 1,7-bisphosphate + H2O <=> Sedoheptulose 7-phosphate + Orthophosphate (R01845, EC 3.1.3.37). Catalysed by sedoheptulose-bisphosphatase: TrAFT101_009203 (36617323).
11. Sedoheptulose 7-phosphate + D-Glyceraldehyde 3-phosphate <=> D-Ribose 5-phosphate + D-Xylulose 5-phosphate. Reaction R01641 (TKL1), as in step 6 of module M00004.
12. D-Ribose 5-phosphate <=> D-Ribulose 5-phosphate. Reaction R01056 (TrAFT101_001805, DERI1), as in step 5 of module M00004.
13. From the product of step 11: D-Xylulose 5-phosphate <=> D-Ribulose 5-phosphate. Reaction R01529 (TrAFT101_007700), as in step 4 of module M00004.
14. D-Ribulose 5-phosphate <=> D-Ribulose 1,5-bisphosphate. Reaction R01523. No gene is listed for this step.

[Tetrahydrofolate biosynthesis, GTP => THF (module M00126, partly present)]
1. GTP <=> Formamidopyrimidine nucleoside triphosphate. GTP + H2O <=> Formamidopyrimidine nucleoside triphosphate (R00428, EC 3.5.4.16). Catalysed by GTP cyclohydrolase IA: GCH1_1 (36608054), GCH1_2 (36614975).
2. Formamidopyrimidine nucleoside triphosphate <=> 2,5-Diaminopyrimidine nucleoside triphosphate. Formamidopyrimidine nucleoside triphosphate + H2O <=> 2,5-Diaminopyrimidine nucleoside triphosphate + Formate (R05046, EC 3.5.4.16). Catalysed by GTP cyclohydrolase IA: GCH1_1, GCH1_2.
3. 2,5-Diaminopyrimidine nucleoside triphosphate <=> 2,5-Diamino-6-(5'-triphosphoryl-3',4'-trihydroxy-2'-oxopentyl)-amino-4-oxopyrimidine (R05048, EC 3.5.4.16). Catalysed by GTP cyclohydrolase IA: GCH1_1, GCH1_2.
4. 2,5-Diamino-6-(5'-triphosphoryl-3',4'-trihydroxy-2'-oxopentyl)-amino-4-oxopyrimidine <=> 7,8-Dihydroneopterin 3'-triphosphate. 7,8-Dihydroneopterin 3'-triphosphate + H2O <=> 2,5-Diamino-6-(5'-triphosphoryl-3',4'-trihydroxy-2'-oxopentyl)-amino-4-oxopyrimidine (R04639, EC 3.5.4.16). Catalysed by GTP cyclohydrolase IA: GCH1_1, GCH1_2.
5. 7,8-Dihydroneopterin 3'-triphosphate <=> Dihydroneopterin phosphate. Reaction R04638. No gene is listed for this step.
6. Dihydroneopterin phosphate <=> 7,8-Dihydroneopterin. Reaction R04621. No gene is listed for this step.
* Alternative to steps 5-6: 7,8-Dihydroneopterin 3'-triphosphate <=> 7,8-Dihydroneopterin. 7,8-Dihydroneopterin 3'-triphosphate + 3 H2O <=> 7,8-Dihydroneopterin + 3 Orthophosphate (R04620, EC 3.1.3.1). Catalysed by alkaline phosphatase: TrAFT101_011623; alkaline phosphatase D: TrAFT101_008757 (36612029).
7. 7,8-Dihydroneopterin <=> 6-(Hydroxymethyl)-7,8-dihydropterin. Reaction R03504. No gene is listed for this step.
8. 6-(Hydroxymethyl)-7,8-dihydropterin <=> 6-Hydroxymethyl-7,8-dihydropterin diphosphate. ATP + 6-(Hydroxymethyl)-7,8-dihydropterin <=> AMP + 6-Hydroxymethyl-7,8-dihydropterin diphosphate (R03503, EC 2.7.6.3). Catalysed by 2-amino-4-hydroxy-6-hydroxymethyldihydropteridine diphosphokinase / dihydropteroate synthase: TrAFT101_000940 (36617748).
9. From the product of step 7: 6-(Hydroxymethyl)-7,8-dihydropterin <=> Dihydropteroate. 6-(Hydroxymethyl)-7,8-dihydropterin + 4-Aminobenzoate <=> Dihydropteroate + H2O (R03066, EC 2.5.1.15). Catalysed by 2-amino-4-hydroxy-6-hydroxymethyldihydropteridine diphosphokinase / dihydropteroate synthase: TrAFT101_000940.
10. From the product of step 8: 6-Hydroxymethyl-7,8-dihydropterin diphosphate <=> Dihydropteroate. 6-Hydroxymethyl-7,8-dihydropterin diphosphate + 4-Aminobenzoate <=> Diphosphate + Dihydropteroate (R03067, EC 2.5.1.15). Catalysed by 2-amino-4-hydroxy-6-hydroxymethyldihydropteridine diphosphokinase / dihydropteroate synthase: TrAFT101_000940.
11. Dihydropteroate <=> Dihydrofolate. ATP + Dihydropteroate + L-Glutamate <=> ADP + Orthophosphate + Dihydrofolate (R02237, EC 6.3.2.12, 6.3.2.17). Catalysed by folylpolyglutamate synthase: TrAFT101_005679 (36608455), MET6 (36618157); dihydrofolate synthase: TrAFT101_006233 (36616573).
12. Dihydrofolate <=> Tetrahydrofolate. Tetrahydrofolate + NAD+ <=> Dihydrofolate + NADH + H+ (R00936, EC 1.5.1.3). Catalysed by dihydrofolate reductase: TrAFT101_004112 (36607235). Alternatively: Tetrahydrofolate + NADP+ <=> Dihydrofolate + NADPH + H+ (R00939, EC 1.5.1.3). Catalysed by dihydrofolate reductase: TrAFT101_004112.

[Heme biosynthesis, plants and bacteria, glutamate => heme (module M00121, partly present)]
1. L-Glutamate <=> L-Glutamyl-tRNA(Glu). tRNA(Glu) + L-Glutamate + ATP <=> L-Glutamyl-tRNA(Glu) + Diphosphate + AMP (R05578, EC 6.1.1.17). Catalysed by glutamyl-tRNA synthetase: TrAFT101_008454 (36610781), TrAFT101_011643 (36618453).
2. L-Glutamyl-tRNA(Glu) <=> (S)-4-Amino-5-oxopentanoate. Reaction R04109. No gene is listed for this step.
3. (S)-4-Amino-5-oxopentanoate <=> 5-Aminolevulinate. 5-Aminolevulinate <=> (S)-4-Amino-5-oxopentanoate (R02272, EC 5.4.3.8). Catalysed by glutamate-1-semialdehyde 2,1-aminomutase: TrAFT101_007200 (36618581).
4. 5-Aminolevulinate <=> Porphobilinogen. Reaction R00036 (HEM2), as in step 2 of module M00868.
5. Porphobilinogen <=> Hydroxymethylbilane. Reaction R00084 (TrAFT101_006083, TrAFT101_008312), as in step 3 of module M00868.
6. Hydroxymethylbilane <=> Uroporphyrinogen III. Reaction R03165 (TrAFT101_003287), as in step 4 of module M00868.
7. Uroporphyrinogen III <=> Coproporphyrinogen III. Reaction R03197 (HEM12), as in step 5 of module M00868.
8. Coproporphyrinogen III <=> Protoporphyrinogen IX. Reaction R03220 (TrAFT101_007440), as in step 6 of module M00868.
9. Protoporphyrinogen IX <=> Protoporphyrin. Reaction R03222 (TrAFT101_003455), as in step 7 of module M00868.
10. Protoporphyrin <=> Heme. Reaction R00310 (TrAFT101_001281), as in step 8 of module M00868.

[Photorespiration (module M00532, partly present)]
1. D-Ribulose 1,5-bisphosphate <=> 2-Phosphoglycolate + 3-Phospho-D-glycerate. Reaction R03140. No gene is listed for this step.
2. 2-Phosphoglycolate <=> Glycolate. 2-Phosphoglycolate + H2O <=> Glycolate + Orthophosphate (R01334, EC 3.1.3.18). Catalysed by phosphoglycolate phosphatase: TrAFT101_004924 (36616630).
3. Glycolate + Oxygen <=> Glyoxylate + Hydrogen peroxide (R00475, EC 1.1.3.15). Catalysed by (S)-2-hydroxy-acid oxidase: FUB8_1 (36617543).
4. Hydrogen peroxide => Oxygen. 2 Hydrogen peroxide <=> Oxygen + 2 H2O (R00009, EC 1.11.1.6). Catalysed by catalase: TrAFT101_008716 (36608135), CTA1 (36613530), TrAFT101_009651 (36615023), TrAFT101_007872 (36615171), CAT1 (36615528), TrAFT101_006839 (36618393).
5. From the product of step 3: Glyoxylate + L-Glutamate <=> 2-Oxoglutarate + Glycine. Glycine + 2-Oxoglutarate <=> Glyoxylate + L-Glutamate (R00372, EC 2.6.1.44). Catalysed by alanine-glyoxylate transaminase / serine-glyoxylate transaminase / serine-pyruvate transaminase: TrAFT101_004208 (36615584).
* Alternative to step 5: Glyoxylate <=> Glycine. L-Alanine + Glyoxylate <=> Pyruvate + Glycine (R00369, EC 2.6.1.44). Catalysed by alanine-glyoxylate transaminase / serine-glyoxylate transaminase / serine-pyruvate transaminase: TrAFT101_004208.
6. Glycine <=> L-Serine. Reaction R00945 (CBS2, TrAFT101_002963), as in step 1 of module M00141.
7. L-Serine + Glyoxylate <=> Hydroxypyruvate + Glycine (R00588, EC 2.6.1.45). Catalysed by alanine-glyoxylate transaminase / serine-glyoxylate transaminase / serine-pyruvate transaminase: TrAFT101_004208.
8. Hydroxypyruvate <=> D-Glycerate. D-Glycerate + NAD+ <=> Hydroxypyruvate + NADH + H+ (R01388, EC 1.1.1.26). Catalysed by glyoxylate reductase: TrAFT101_010477 (36609487), TrAFT101_011390 (90967280).
9. D-Glycerate <=> 3-Phospho-D-glycerate. ATP + D-Glycerate <=> ADP + 3-Phospho-D-glycerate (R01514, EC 2.7.1.31). Catalysed by D-glycerate 3-kinase: TrAFT101_001149 (36607423).
10. From the product of step 7: Glycine <=> Ammonia. Reaction R01221 (TrAFT101_009865, DLD1, TrAFT101_007247, TrAFT101_008313), as in step 4 of module M00621.

[GPI-anchor biosynthesis, core oligosaccharide (module M00065, partly present)]
1. 1-Phosphatidyl-D-myo-inositol <=> (GlcNAc)1 (Ino-P)1. UDP-N-acetyl-D-glucosamine + 1-Phosphatidyl-D-myo-inositol <=> UDP + G00143 (R05916, EC 2.4.1.198). Catalysed by phosphatidylinositol N-acetylglucosaminyltransferase subunit A: GPI3 (36615100); phosphatidylinositol N-acetylglucosaminyltransferase subunit H: TrAFT101_007331 (36618569); phosphatidylinositol N-acetylglucosaminyltransferase subunit C: TrAFT101_010255 (36612309); phosphatidylinositol N-acetylglucosaminyltransferase subunit Q: TrAFT101_003013 (36607828); phosphatidylinositol N-acetylglucosaminyltransferase subunit P: TrAFT101_005787 (36616483).
2. (GlcNAc)1 (Ino-P)1 <=> (GlcN)1 (Ino-P)1. G00143 + H2O <=> G00144 + Acetate (R05917, EC 3.5.1.89). Catalysed by N-acetylglucosaminylphosphatidylinositol deacetylase: TrAFT101_011739 (36612568).
3. (GlcN)1 (Ino-P)1 <=> (GlcN)1 (Ino(acyl)-P)1. Reaction R05918. No gene is listed for this step.
4. (GlcN)1 (Ino(acyl)-P)1 <=> (GlcN)1 (Ino(acyl)-P)1 (Man)1. Dolichyl phosphate D-mannose + G00145 <=> Dolichyl phosphate + G00146 (R05919, EC 2.4.1.-). Catalysed by GPI mannosyltransferase 1 subunit M: GPI14 (36610854).
5. (GlcN)1 (Ino(acyl)-P)1 (Man)1 <=> (GlcN)1 (Ino(acyl)-P)1 (Man)2. G00146 + Dolichyl phosphate D-mannose <=> G13128 + Dolichyl phosphate (R12350, EC 2.4.1.-). Catalysed by GPI mannosyltransferase 2: TrAFT101_003353 (36618821).
6. (GlcN)1 (Ino(acyl)-P)1 (Man)2 <=> (GlcN)1 (Ino(acyl)-P)1 (Man)2 (EtN)1 (P)1. G13128 + Phosphatidylethanolamine <=> G00148 + 1,2-Diacyl-sn-glycerol (R12351, EC 2.7.-.-). Catalysed by GPI ethanolamine phosphate transferase 1: MCD4 (36610257).
7. (GlcN)1 (Ino(acyl)-P)1 (Man)2 (EtN)1 (P)1 <=> (GlcN)1 (Ino(acyl)-P)1 (Man)3 (EtN)1 (P)1. Dolichyl phosphate D-mannose + G00148 <=> Dolichyl phosphate + G00149 (R05922, EC 2.4.1.-). Catalysed by GPI mannosyltransferase 3: GPI10 (36618085).
8. (GlcN)1 (Ino(acyl)-P)1 (Man)3 (EtN)1 (P)1 <=> (GlcN)1 (Ino(acyl)-P)1 (Man)3 (EtN)2 (P)2. Phosphatidylethanolamine + G00149 <=> 1,2-Diacyl-sn-glycerol + G13044 (R08107, EC 2.7.-.-). Catalysed by GPI ethanolamine phosphate transferase 2/3 subunit F: TrAFT101_006070 (36616539); GPI ethanolamine phosphate transferase 3 subunit O: TrAFT101_010422 (36617253).
9. (GlcN)1 (Ino(acyl)-P)1 (Man)3 (EtN)2 (P)2 <=> (GlcN)1 (Ino(acyl)-P)1 (Man)3 (EtN)3 (P)3. Phosphatidylethanolamine + G13044 <=> 1,2-Diacyl-sn-glycerol + G13152 (R12702, EC 2.7.-.-). Catalysed by GPI ethanolamine phosphate transferase 2/3 subunit F: TrAFT101_006070; ethanolamine phosphate transferase 2 subunit G: TrAFT101_011456 (36610376).

[De novo pyrimidine biosynthesis, glutamine (+ PRPP) => UMP (module M00051, partly present)]
1. L-Glutamine <=> Carbamoyl phosphate. 2 ATP + L-Glutamine + HCO3- + H2O <=> 2 ADP + Orthophosphate + L-Glutamate + Carbamoyl phosphate (R00575, EC 6.3.5.5). Catalysed by carbamoyl-phosphate synthase large subunit: ARG4 (36609412); carbamoyl-phosphate synthase small subunit: CPA1 (36613084); carbamoyl-phosphate synthase / aspartate carbamoyltransferase: TrAFT101_001137 (36610030).
2. Carbamoyl phosphate <=> N-Carbamoyl-L-aspartate. Carbamoyl phosphate + L-Aspartate <=> Orthophosphate + N-Carbamoyl-L-aspartate (R01397, EC 2.1.3.2). Catalysed by carbamoyl-phosphate synthase / aspartate carbamoyltransferase: TrAFT101_001137.
3. N-Carbamoyl-L-aspartate <=> (S)-Dihydroorotate. (S)-Dihydroorotate + H2O <=> N-Carbamoyl-L-aspartate (R01993, EC 3.5.2.3). Catalysed by dihydroorotase: TrAFT101_006060 (36610867).
4. (S)-Dihydroorotate <=> Orotate. (S)-Dihydroorotate + Fumarate <=> Orotate + Succinate (R01867, EC 1.3.98.1). Catalysed by dihydroorotate dehydrogenase (fumarate): TrAFT101_007281 (36617164). Alternatively: (S)-Dihydroorotate + Quinone <=> Orotate + Hydroquinone (R01868, EC 1.3.5.2). Catalysed by dihydroorotate dehydrogenase: TrAFT101_007982 (36616725).
5. Orotate + 5-Phospho-alpha-D-ribose 1-diphosphate <=> Orotidine 5'-phosphate. Orotidine 5'-phosphate + Diphosphate <=> Orotate + 5-Phospho-alpha-D-ribose 1-diphosphate (R01870, EC 2.4.2.10). Catalysed by orotate phosphoribosyltransferase: URA5 (36610018); uridine monophosphate synthetase: PYR4 (36613539).
6. Orotidine 5'-phosphate <=> UMP. Orotidine 5'-phosphate <=> UMP + CO2 (R00965, EC 4.1.1.23). Catalysed by uridine monophosphate synthetase: PYR4.

[Siroheme biosynthesis, glutamyl-tRNA => siroheme (module M00846, partly present)]
1. L-Glutamyl-tRNA(Glu) <=> (S)-4-Amino-5-oxopentanoate. Reaction R04109. No gene is listed for this step.
2. (S)-4-Amino-5-oxopentanoate <=> 5-Aminolevulinate. Reaction R02272 (TrAFT101_007200), as in step 3 of module M00121.
